Metabolic pathways - Panthera tigris altaica (Amur tiger) (part 2 of 14)
KEGG pathway ptg01100
Organism: Panthera tigris altaica (Amur tiger) (Eukaryotes > Animals > Mammals > Carnivora)
The steps and any description are KEGG's general ones. This genome's genes are matched to them by orthology.

[Citrate cycle (TCA cycle, Krebs cycle) (module M00009, complete in this genome)]
4. 2-Oxoglutarate + Enzyme N6-(lipoyl)lysine => [Dihydrolipoyllysine-residue succinyltransferase] S-succinyldihydrolipoyllysine. 2-Oxoglutarate + Thiamin diphosphate <=> 3-Carboxy-1-hydroxypropyl-ThPP + CO2 (R00621, EC 1.2.4.2). Catalysed by 2-oxoglutarate dehydrogenase E1 component: OGDHL (102955978), OGDH (102956596). Then: 3-Carboxy-1-hydroxypropyl-ThPP + Enzyme N6-(lipoyl)lysine <=> [Dihydrolipoyllysine-residue succinyltransferase] S-succinyldihydrolipoyllysine + Thiamin diphosphate (R03316, EC 1.2.4.2). Catalysed by 2-oxoglutarate dehydrogenase E1 component: OGDHL, OGDH. Alternatively: 2-Oxoglutarate + Enzyme N6-(lipoyl)lysine <=> [Dihydrolipoyllysine-residue succinyltransferase] S-succinyldihydrolipoyllysine + CO2 (R01700, EC 1.2.4.2). Catalysed by 2-oxoglutarate dehydrogenase E1 component: OGDHL, OGDH.
5. [Dihydrolipoyllysine-residue succinyltransferase] S-succinyldihydrolipoyllysine => Succinyl-CoA + Enzyme N6-(dihydrolipoyl)lysine. Succinyl-CoA + Enzyme N6-(dihydrolipoyl)lysine <=> CoA + [Dihydrolipoyllysine-residue succinyltransferase] S-succinyldihydrolipoyllysine (R02570, EC 2.3.1.61). Catalysed by 2-oxoglutarate dehydrogenase E2 component (dihydrolipoamide succinyltransferase): DLST (102960887).
6. Enzyme N6-(dihydrolipoyl)lysine <=> Enzyme N6-(lipoyl)lysine. Enzyme N6-(dihydrolipoyl)lysine + NAD+ <=> Enzyme N6-(lipoyl)lysine + NADH + H+ (R07618, EC 1.8.1.4). Catalysed by dihydrolipoyl dehydrogenase: DLD (102956479).
7. Succinyl-CoA <=> Succinate. GTP + Succinate + CoA <=> GDP + Orthophosphate + Succinyl-CoA (R00432, EC 6.2.1.4). Catalysed by succinyl-CoA synthetase alpha subunit: SUCLG1 (102951774); succinyl-CoA synthetase beta subunit: SUCLG2 (102962704), SUCLA2 (102964246). Alternatively: ITP + Succinate + CoA <=> IDP + Orthophosphate + Succinyl-CoA (R00727, EC 6.2.1.4). Catalysed by succinyl-CoA synthetase alpha subunit: SUCLG1; succinyl-CoA synthetase beta subunit: SUCLG2, SUCLA2.
8. Succinate <=> Fumarate. Quinone + Succinate <=> Hydroquinone + Fumarate (R02164, EC 1.3.5.1). Catalysed by succinate dehydrogenase (ubiquinone) flavoprotein subunit: SDHA (102949810); succinate dehydrogenase (ubiquinone) iron-sulfur subunit: SDHB (102961107); succinate dehydrogenase (ubiquinone) cytochrome b560 subunit: SDHC (102958685); succinate dehydrogenase (ubiquinone) membrane anchor subunit: SDHD (102952867).
9. Fumarate <=> (S)-Malate. (S)-Malate <=> Fumarate + H2O (R01082, EC 4.2.1.2). Catalysed by fumarate hydratase, class II: FH (102956633).
10. (S)-Malate <=> Oxaloacetate. (S)-Malate + NAD+ <=> Oxaloacetate + NADH + H+ (R00342, EC 1.1.1.37). Catalysed by malate dehydrogenase: MDH1 (102951622); malate dehydrogenase: MDH2 (102972029).

[Glycolysis (Embden-Meyerhof pathway), glucose => pyruvate (module M00001, complete in this genome)]
1. alpha-D-Glucose <=> alpha-D-Glucose 6-phosphate. ATP + alpha-D-Glucose <=> ADP + alpha-D-Glucose 6-phosphate (R01786, EC 2.7.1.1, 2.7.1.2). Catalysed by hexokinase: HK3 (102952730), HK1 (102955671), HKDC1 (102956632), HK2 (102962533); glucokinase: GCK (102965436). Alternatively: alpha-D-Glucose + ADP <=> alpha-D-Glucose 6-phosphate + AMP (R09085, EC 2.7.1.147). Catalysed by ADP-dependent glucokinase: ADPGK (102961110).
2. alpha-D-Glucose 6-phosphate <=> D-Fructose 6-phosphate (R13199, EC 5.3.1.9). Catalysed by glucose-6-phosphate isomerase: GPI (102948515).
3. D-Fructose 6-phosphate <=> D-Fructose 1,6-bisphosphate. ATP + D-Fructose 6-phosphate <=> ADP + D-Fructose 1,6-bisphosphate (R00756, EC 2.7.1.11). Catalysed by 6-phosphofructokinase 1: PFKP (102967779), PFKM (102969787), PFKL (102969971).
4. D-Fructose 1,6-bisphosphate <=> Glycerone phosphate + D-Glyceraldehyde 3-phosphate (R01068, EC 4.1.2.13). Catalysed by fructose-bisphosphate aldolase, class I: ALDOC (102952978), ALDOA (102954691), ALDOB (102968988).
5. Glycerone phosphate <=> D-Glyceraldehyde 3-phosphate. D-Glyceraldehyde 3-phosphate <=> Glycerone phosphate (R01015, EC 5.3.1.1). Catalysed by triosephosphate isomerase (TIM): TPI1 (102951794).
6. D-Glyceraldehyde 3-phosphate <=> 3-Phospho-D-glyceroyl phosphate. D-Glyceraldehyde 3-phosphate + Orthophosphate + NAD+ <=> 3-Phospho-D-glyceroyl phosphate + NADH + H+ (R01061, EC 1.2.1.12). Catalysed by glyceraldehyde 3-phosphate dehydrogenase (phosphorylating): 102952748, GAPDH (102956216), 102961605, 102969425, 102972075, 107180331; glyceraldehyde-3-phosphate dehydrogenase (phosphorylating), spermatogenic: GAPDHS (102957283).
7. 3-Phospho-D-glyceroyl phosphate <=> 3-Phospho-D-glycerate. ATP + 3-Phospho-D-glycerate <=> ADP + 3-Phospho-D-glyceroyl phosphate (R01512, EC 2.7.2.3). Catalysed by phosphoglycerate kinase: PGK1 (102948501), PGK2 (102954708).
8. 3-Phospho-D-glycerate <=> 2-Phospho-D-glycerate. 2-Phospho-D-glycerate <=> 3-Phospho-D-glycerate (R01518, EC 5.4.2.11). Catalysed by 2,3-bisphosphoglycerate-dependent phosphoglycerate mutase: PGAM1 (102952431), PGAM2 (102959146); bisphosphoglycerate/phosphoglycerate mutase: BPGM (102952979).
9. 2-Phospho-D-glycerate <=> Phosphoenolpyruvate. 2-Phospho-D-glycerate <=> Phosphoenolpyruvate + H2O (R00658, EC 4.2.1.11). Catalysed by enolase 1/2/3: ENO2 (102950914), ENO3 (102955651), ENO1 (102960793); enolase 4: ENO4 (102970245).
10. Phosphoenolpyruvate <=> Pyruvate. ATP + Pyruvate <=> ADP + Phosphoenolpyruvate (R00200, EC 2.7.1.40). Catalysed by pyruvate kinase: PKM (102958186); pyruvate kinase isozymes R/L: PKLR (102971027).

[De novo purine biosynthesis, PRPP + glutamine => IMP (module M00048, complete in this genome)]
1. 5-Phospho-alpha-D-ribose 1-diphosphate + L-Glutamine <=> 5-Phosphoribosylamine. 5-Phosphoribosylamine + Diphosphate + L-Glutamate <=> L-Glutamine + 5-Phospho-alpha-D-ribose 1-diphosphate + H2O (R01072, EC 2.4.2.14). Catalysed by amidophosphoribosyltransferase: PPAT (102951730).
2. 5-Phosphoribosylamine <=> 5'-Phosphoribosylglycinamide. ATP + 5-Phosphoribosylamine + Glycine <=> ADP + Orthophosphate + 5'-Phosphoribosylglycinamide (R04144, EC 6.3.4.13). Catalysed by phosphoribosylamine--glycine ligase / phosphoribosylglycinamide formyltransferase / phosphoribosylformylglycinamidine cyclo-ligase: GART (102956979).
3. 5'-Phosphoribosylglycinamide <=> 5'-Phosphoribosyl-N-formylglycinamide. 10-Formyltetrahydrofolate + 5'-Phosphoribosylglycinamide <=> Tetrahydrofolate + 5'-Phosphoribosyl-N-formylglycinamide (R04325, EC 2.1.2.2). Catalysed by phosphoribosylamine--glycine ligase / phosphoribosylglycinamide formyltransferase / phosphoribosylformylglycinamidine cyclo-ligase: GART.
4. 5'-Phosphoribosyl-N-formylglycinamide <=> 2-(Formamido)-N1-(5'-phosphoribosyl)acetamidine. ATP + 5'-Phosphoribosyl-N-formylglycinamide + L-Glutamine + H2O <=> ADP + Orthophosphate + 2-(Formamido)-N1-(5'-phosphoribosyl)acetamidine + L-Glutamate (R04463, EC 6.3.5.3). Catalysed by phosphoribosylformylglycinamidine synthase: PFAS (102956385).
5. 2-(Formamido)-N1-(5'-phosphoribosyl)acetamidine <=> Aminoimidazole ribotide. ATP + 2-(Formamido)-N1-(5'-phosphoribosyl)acetamidine <=> ADP + Orthophosphate + Aminoimidazole ribotide (R04208, EC 6.3.3.1). Catalysed by phosphoribosylamine--glycine ligase / phosphoribosylglycinamide formyltransferase / phosphoribosylformylglycinamidine cyclo-ligase: GART.
6. Aminoimidazole ribotide <=> 5-Carboxyamino-1-(5-phospho-D-ribosyl)imidazole. Reaction R07404. No gene is listed for this step.
7. 5-Carboxyamino-1-(5-phospho-D-ribosyl)imidazole <=> 1-(5-Phospho-D-ribosyl)-5-amino-4-imidazolecarboxylate. Reaction R07405. No gene is listed for this step.
- Alternative to steps 6-7: Aminoimidazole ribotide <=> 1-(5-Phospho-D-ribosyl)-5-amino-4-imidazolecarboxylate. 1-(5-Phospho-D-ribosyl)-5-amino-4-imidazolecarboxylate <=> Aminoimidazole ribotide + CO2 (R04209, EC 4.1.1.21). Catalysed by phosphoribosylaminoimidazole carboxylase / phosphoribosylaminoimidazole-succinocarboxamide synthase: PAICS (102951236).
8. 1-(5-Phospho-D-ribosyl)-5-amino-4-imidazolecarboxylate <=> 1-(5'-Phosphoribosyl)-5-amino-4-(N-succinocarboxamide)-imidazole. ATP + 1-(5-Phospho-D-ribosyl)-5-amino-4-imidazolecarboxylate + L-Aspartate <=> ADP + Orthophosphate + 1-(5'-Phosphoribosyl)-5-amino-4-(N-succinocarboxamide)-imidazole (R04591, EC 6.3.2.6). Catalysed by phosphoribosylaminoimidazole carboxylase / phosphoribosylaminoimidazole-succinocarboxamide synthase: PAICS.
9. 1-(5'-Phosphoribosyl)-5-amino-4-(N-succinocarboxamide)-imidazole <=> 1-(5'-Phosphoribosyl)-5-amino-4-imidazolecarboxamide. 1-(5'-Phosphoribosyl)-5-amino-4-(N-succinocarboxamide)-imidazole <=> Fumarate + 1-(5'-Phosphoribosyl)-5-amino-4-imidazolecarboxamide (R04559, EC 4.3.2.2). Catalysed by adenylosuccinate lyase: ADSL (102952342).
10. 1-(5'-Phosphoribosyl)-5-amino-4-imidazolecarboxamide <=> 1-(5'-Phosphoribosyl)-5-formamido-4-imidazolecarboxamide. 10-Formyltetrahydrofolate + 1-(5'-Phosphoribosyl)-5-amino-4-imidazolecarboxamide <=> Tetrahydrofolate + 1-(5'-Phosphoribosyl)-5-formamido-4-imidazolecarboxamide (R04560, EC 2.1.2.3). Catalysed by phosphoribosylaminoimidazolecarboxamide formyltransferase / IMP cyclohydrolase: ATIC (102969961).
11. 1-(5'-Phosphoribosyl)-5-formamido-4-imidazolecarboxamide <=> IMP. IMP + H2O <=> 1-(5'-Phosphoribosyl)-5-formamido-4-imidazolecarboxamide (R01127, EC 3.5.4.10). Catalysed by phosphoribosylaminoimidazolecarboxamide formyltransferase / IMP cyclohydrolase: ATIC.

[Lysine degradation, lysine => saccharopine => acetoacetyl-CoA (module M00032, complete in this genome)]
1. L-Lysine <=> N6-(L-1,3-Dicarboxypropyl)-L-lysine. N6-(L-1,3-Dicarboxypropyl)-L-lysine + NADP+ + H2O <=> L-Lysine + 2-Oxoglutarate + NADPH + H+ (R00716, EC 1.5.1.8). Catalysed by alpha-aminoadipic semialdehyde synthase: AASS (102960744).
2. N6-(L-1,3-Dicarboxypropyl)-L-lysine <=> L-2-Aminoadipate 6-semialdehyde. N6-(L-1,3-Dicarboxypropyl)-L-lysine + NAD+ + H2O <=> L-Glutamate + L-2-Aminoadipate 6-semialdehyde + NADH + H+ (R02313, EC 1.5.1.9). Catalysed by alpha-aminoadipic semialdehyde synthase: AASS.
3. L-2-Aminoadipate 6-semialdehyde <=> L-2-Aminoadipate. L-2-Aminoadipate 6-semialdehyde + NAD+ + H2O <=> L-2-Aminoadipate + NADH + H+ (R03102, EC 1.2.1.31). Catalysed by aldehyde dehydrogenase family 7 member A1: ALDH7A1 (102951788). Alternatively: L-2-Aminoadipate 6-semialdehyde + NADP+ + H2O <=> L-2-Aminoadipate + NADPH + H+ (R03103, EC 1.2.1.31). Catalysed by aldehyde dehydrogenase family 7 member A1: ALDH7A1.
4. L-2-Aminoadipate <=> 2-Oxoadipate. L-2-Aminoadipate + 2-Oxoglutarate <=> 2-Oxoadipate + L-Glutamate (R01939, EC 2.6.1.39). Catalysed by kynurenine/2-aminoadipate aminotransferase: AADAT (102949681).
5. 2-Oxoadipate + Enzyme N6-(lipoyl)lysine => [Dihydrolipoyllysine-residue succinyltransferase] S-glutaryldihydrolipoyllysine. 2-Oxoadipate + Enzyme N6-(lipoyl)lysine <=> [Dihydrolipoyllysine-residue succinyltransferase] S-glutaryldihydrolipoyllysine + CO2 (R01940, EC 1.2.4.-). Catalysed by 2-oxoadipate dehydrogenase E1 component: DHTKD1 (102950462). Alternatively: 2-Oxoadipate + Thiamin diphosphate <=> 4-Carboxy-1-hydroxybutyryl-ThPP + CO2 (R13166, EC 1.2.4.-). Catalysed by 2-oxoadipate dehydrogenase E1 component: DHTKD1. Then: 4-Carboxy-1-hydroxybutyryl-ThPP + Enzyme N6-(lipoyl)lysine <=> [Dihydrolipoyllysine-residue succinyltransferase] S-glutaryldihydrolipoyllysine + Thiamin diphosphate (R13167, EC 1.2.4.-). Catalysed by 2-oxoadipate dehydrogenase E1 component: DHTKD1.
6. [Dihydrolipoyllysine-residue succinyltransferase] S-glutaryldihydrolipoyllysine => Glutaryl-CoA. Glutaryl-CoA + Enzyme N6-(dihydrolipoyl)lysine <=> CoA + [Dihydrolipoyllysine-residue succinyltransferase] S-glutaryldihydrolipoyllysine (R02571, EC 2.3.1.61). Catalysed by 2-oxoglutarate dehydrogenase E2 component (dihydrolipoamide succinyltransferase): DLST.
- Alternative to steps 5-6: 2-Oxoadipate <=> Glutaryl-CoA. 2-Oxoadipate + CoA + NAD+ <=> Glutaryl-CoA + CO2 + NADH + H+ (R01933, EC 1.2.1.-). Catalysed by dihydrolipoyl dehydrogenase: DLD; 2-oxoglutarate dehydrogenase E2 component (dihydrolipoamide succinyltransferase): DLST; 2-oxoadipate dehydrogenase E1 component: DHTKD1.
7. New starting compound: Enzyme N6-(dihydrolipoyl)lysine <=> Enzyme N6-(lipoyl)lysine. Reaction R07618 (DLD), as in step 6 of module M00009.
8. From the product of step 6: Glutaryl-CoA <=> Crotonoyl-CoA. Glutaryl-CoA + Electron-transferring flavoprotein <=> Crotonoyl-CoA + Reduced electron-transferring flavoprotein + CO2 (R02488, EC 1.3.8.6). Catalysed by glutaryl-CoA dehydrogenase: GCDH (102955009).
9. Crotonoyl-CoA <=> (S)-3-Hydroxybutanoyl-CoA. Reaction R03026 (ECHS1, EHHADH, HADHA), as in step 26 of module M00087.
10. (S)-3-Hydroxybutanoyl-CoA <=> Acetoacetyl-CoA. Reaction R01975 (HADH, EHHADH), as in step 27 of module M00087.

[Methionine salvage pathway (module M00034, complete in this genome)]
1. L-Methionine <=> S-Adenosyl-L-methionine. Orthophosphate + Diphosphate + S-Adenosyl-L-methionine <=> ATP + L-Methionine + H2O (R00177, EC 2.5.1.6). Catalysed by S-adenosylmethionine synthetase: MAT2A (102962726), MAT1A (102966798), MAT2B (102969432).
2. S-Adenosyl-L-methionine <=> S-Adenosylmethioninamine. S-Adenosyl-L-methionine + H+ <=> S-Adenosylmethioninamine + CO2 (R00178, EC 4.1.1.50). Catalysed by S-adenosylmethionine decarboxylase: 102952215, AMD1 (102958719).
3. S-Adenosylmethioninamine <=> 5'-Methylthioadenosine. S-Adenosylmethioninamine + Putrescine <=> 5'-Methylthioadenosine + Spermidine (R01920, EC 2.5.1.16). Catalysed by spermidine synthase: SRM (102955964).
4. 5'-Methylthioadenosine <=> 5-Methylthio-D-ribose. Reaction R01401. No gene is listed for this step.
5. 5-Methylthio-D-ribose <=> S-Methyl-5-thio-D-ribose 1-phosphate. Reaction R04143. No gene is listed for this step.
- Alternative to steps 4-5: 5'-Methylthioadenosine <=> S-Methyl-5-thio-D-ribose 1-phosphate. 5'-Methylthioadenosine + Orthophosphate <=> Adenine + S-Methyl-5-thio-D-ribose 1-phosphate (R01402, EC 2.4.2.28). Catalysed by 5'-methylthioadenosine phosphorylase: MTAP (102955883); purine-nucleoside/S-methyl-5'-thioadenosine phosphorylase / adenosine deaminase: LACC1 (102955912).
6. S-Methyl-5-thio-D-ribose 1-phosphate <=> S-Methyl-5-thio-D-ribulose 1-phosphate (R04420, EC 5.3.1.23). Catalysed by methylthioribose-1-phosphate isomerase: MRI1 (102952230).
7. S-Methyl-5-thio-D-ribulose 1-phosphate <=> 2,3-Diketo-5-methylthiopentyl-1-phosphate. S-Methyl-5-thio-D-ribulose 1-phosphate <=> 2,3-Diketo-5-methylthiopentyl-1-phosphate + H2O (R07392, EC 4.2.1.109). Catalysed by methylthioribulose-1-phosphate dehydratase: APIP (102971877).
8. 2,3-Diketo-5-methylthiopentyl-1-phosphate <=> 2-Hydroxy-3-keto-5-methylthiopentenyl-1-phosphate. Reaction R07393. No gene is listed for this step.
9. 2-Hydroxy-3-keto-5-methylthiopentenyl-1-phosphate <=> 1,2-Dihydroxy-5-(methylthio)pent-1-en-3-one. Reaction R07394. No gene is listed for this step.
- Alternative to steps 8-9: 2,3-Diketo-5-methylthiopentyl-1-phosphate <=> 1,2-Dihydroxy-5-(methylthio)pent-1-en-3-one. 2,3-Diketo-5-methylthiopentyl-1-phosphate + H2O <=> 1,2-Dihydroxy-5-(methylthio)pent-1-en-3-one + Orthophosphate (R07395, EC 3.1.3.77). Catalysed by enolase-phosphatase E1: ENOPH1 (102970083).
10. 1,2-Dihydroxy-5-(methylthio)pent-1-en-3-one <=> 4-Methylthio-2-oxobutanoic acid. 1,2-Dihydroxy-5-(methylthio)pent-1-en-3-one + Oxygen <=> 4-Methylthio-2-oxobutanoic acid + Formate (R07364, EC 1.13.11.54). Catalysed by 1,2-dihydroxy-3-keto-5-methylthiopentene dioxygenase: ADI1 (102966913).
11. 4-Methylthio-2-oxobutanoic acid <=> L-Methionine. 4-Methylthio-2-oxobutanoic acid + L-Glutamate <=> L-Methionine + 2-Oxoglutarate (R07396, EC 2.6.1.5). Catalysed by tyrosine aminotransferase: TAT (102948951).

[Leucine degradation, leucine => acetoacetate + acetyl-CoA (module M00036, complete in this genome)]
1. L-Leucine <=> 4-Methyl-2-oxopentanoate. L-Leucine + 2-Oxoglutarate <=> 4-Methyl-2-oxopentanoate + L-Glutamate (R01090, EC 2.6.1.42). Catalysed by branched-chain amino acid aminotransferase: BCAT1 (102956903), BCAT2 (102963422).
2. 4-Methyl-2-oxopentanoate + Enzyme N6-(lipoyl)lysine => [Dihydrolipoyllysine-residue (2-methylpropanoyl)transferase] S-(3-methylbutanoyl)dihydrolipoyllysine. 4-Methyl-2-oxopentanoate + Thiamin diphosphate <=> 3-Methyl-1-hydroxybutyl-ThPP + CO2 (R07601, EC 1.2.4.4). Catalysed by 2-oxoisovalerate dehydrogenase E1 component subunit alpha: BCKDHA (102960450); 2-oxoisovalerate dehydrogenase E1 component subunit beta: BCKDHB (102961522). Then: 3-Methyl-1-hydroxybutyl-ThPP + Enzyme N6-(lipoyl)lysine <=> [Dihydrolipoyllysine-residue (2-methylpropanoyl)transferase] S-(3-methylbutanoyl)dihydrolipoyllysine + Thiamin diphosphate (R07602, EC 1.2.4.4). Catalysed by 2-oxoisovalerate dehydrogenase E1 component subunit alpha: BCKDHA; 2-oxoisovalerate dehydrogenase E1 component subunit beta: BCKDHB.
3. [Dihydrolipoyllysine-residue (2-methylpropanoyl)transferase] S-(3-methylbutanoyl)dihydrolipoyllysine <=> 3-Methylbutanoyl-CoA + Enzyme N6-(dihydrolipoyl)lysine. 3-Methylbutanoyl-CoA + Enzyme N6-(dihydrolipoyl)lysine <=> CoA + [Dihydrolipoyllysine-residue (2-methylpropanoyl)transferase] S-(3-methylbutanoyl)dihydrolipoyllysine (R04097, EC 2.3.1.168). Catalysed by 2-oxoisovalerate dehydrogenase E2 component (dihydrolipoyl transacylase): DBT (102960876).
4. Enzyme N6-(dihydrolipoyl)lysine <=> Enzyme N6-(lipoyl)lysine. Reaction R07618 (DLD), as in step 6 of module M00009.
5. From the product of step 3: 3-Methylbutanoyl-CoA <=> 3-Methylcrotonyl-CoA. 3-Methylbutanoyl-CoA + FAD <=> 3-Methylcrotonyl-CoA + FADH2 (R04095, EC 1.3.8.4, 1.3.8.7). Catalysed by acyl-CoA dehydrogenase: ACADM; isovaleryl-CoA dehydrogenase: IVD (102960056).
6. 3-Methylcrotonyl-CoA <=> 3-Methylglutaconyl-CoA. ATP + 3-Methylcrotonyl-CoA + HCO3- <=> ADP + Orthophosphate + 3-Methylglutaconyl-CoA (R04138, EC 6.4.1.4). Catalysed by 3-methylcrotonyl-CoA carboxylase alpha subunit: MCCC1 (102957850); 3-methylcrotonyl-CoA carboxylase beta subunit: MCCC2 (102971775).
7. 3-Methylglutaconyl-CoA <=> (S)-3-Hydroxy-3-methylglutaryl-CoA. (S)-3-Hydroxy-3-methylglutaryl-CoA <=> 3-Methylglutaconyl-CoA + H2O (R02085, EC 4.2.1.18). Catalysed by methylglutaconyl-CoA hydratase: AUH (102964064).
8. (S)-3-Hydroxy-3-methylglutaryl-CoA <=> Acetoacetate. (S)-3-Hydroxy-3-methylglutaryl-CoA <=> Acetyl-CoA + Acetoacetate (R01360, EC 4.1.3.4). Catalysed by hydroxymethylglutaryl-CoA lyase: HMGCL (102964624), HMGCLL1 (102965458).

[GPI-anchor biosynthesis, core oligosaccharide (module M00065, complete in this genome)]
1. 1-Phosphatidyl-D-myo-inositol <=> (GlcNAc)1 (Ino-P)1. UDP-N-acetyl-D-glucosamine + 1-Phosphatidyl-D-myo-inositol <=> UDP + G00143 (R05916, EC 2.4.1.198). Catalysed by phosphatidylinositol N-acetylglucosaminyltransferase subunit A: PIGA (102960279); phosphatidylinositol N-acetylglucosaminyltransferase subunit H: PIGH (102960011); phosphatidylinositol N-acetylglucosaminyltransferase subunit C: PIGC (102953990); phosphatidylinositol N-acetylglucosaminyltransferase subunit Q: PIGQ (102952484); phosphatidylinositol N-acetylglucosaminyltransferase subunit P: PIGP (102965624); dolichol phosphate-mannose biosynthesis regulatory protein: DPM2 (102966614); phosphatidylinositol N-acetylglucosaminyltransferase subunit Y: PIGY (102950232).
2. (GlcNAc)1 (Ino-P)1 <=> (GlcN)1 (Ino-P)1. G00143 + H2O <=> G00144 + Acetate (R05917, EC 3.5.1.89). Catalysed by N-acetylglucosaminylphosphatidylinositol deacetylase: PIGL (102950977).
3. (GlcN)1 (Ino-P)1 <=> (GlcN)1 (Ino(acyl)-P)1. G00144 + Palmitoyl-CoA <=> G00145 + CoA (R05918, EC 2.3.-.-). Catalysed by glucosaminylphosphatidylinositol acyltransferase: PIGW (102953277).
4. (GlcN)1 (Ino(acyl)-P)1 <=> (GlcN)1 (Ino(acyl)-P)1 (Man)1. Dolichyl phosphate D-mannose + G00145 <=> Dolichyl phosphate + G00146 (R05919, EC 2.4.1.-). Catalysed by GPI mannosyltransferase 1 subunit M: PIGM (102954245); GPI mannosyltransferase 1 subunit X: PIGX (102952747).
5. (GlcN)1 (Ino(acyl)-P)1 (Man)1 <=> (GlcN)1 (Ino(acyl)-P)1 (Man)2. G00146 + Dolichyl phosphate D-mannose <=> G13128 + Dolichyl phosphate (R12350, EC 2.4.1.-). Catalysed by GPI mannosyltransferase 2: PIGV (102958516).
6. (GlcN)1 (Ino(acyl)-P)1 (Man)2 <=> (GlcN)1 (Ino(acyl)-P)1 (Man)2 (EtN)1 (P)1. G13128 + Phosphatidylethanolamine <=> G00148 + 1,2-Diacyl-sn-glycerol (R12351, EC 2.7.-.-). Catalysed by GPI ethanolamine phosphate transferase 1: PIGN (102970025).
7. (GlcN)1 (Ino(acyl)-P)1 (Man)2 (EtN)1 (P)1 <=> (GlcN)1 (Ino(acyl)-P)1 (Man)3 (EtN)1 (P)1. Dolichyl phosphate D-mannose + G00148 <=> Dolichyl phosphate + G00149 (R05922, EC 2.4.1.-). Catalysed by GPI mannosyltransferase 3: PIGB (102971494).
8. (GlcN)1 (Ino(acyl)-P)1 (Man)3 (EtN)1 (P)1 <=> (GlcN)1 (Ino(acyl)-P)1 (Man)3 (EtN)2 (P)2. Phosphatidylethanolamine + G00149 <=> 1,2-Diacyl-sn-glycerol + G13044 (R08107, EC 2.7.-.-). Catalysed by GPI ethanolamine phosphate transferase 2/3 subunit F: PIGF (102956954); GPI ethanolamine phosphate transferase 3 subunit O: PIGO (102958319).
9. (GlcN)1 (Ino(acyl)-P)1 (Man)3 (EtN)2 (P)2 <=> (GlcN)1 (Ino(acyl)-P)1 (Man)3 (EtN)3 (P)3. Phosphatidylethanolamine + G13044 <=> 1,2-Diacyl-sn-glycerol + G13152 (R12702, EC 2.7.-.-). Catalysed by GPI ethanolamine phosphate transferase 2/3 subunit F: PIGF; ethanolamine phosphate transferase 2 subunit G: PIGG (102956608).

[Gluconeogenesis, oxaloacetate => fructose-6P (module M00003, complete in this genome)]
1. Oxaloacetate <=> Phosphoenolpyruvate. GTP + Oxaloacetate <=> GDP + Phosphoenolpyruvate + CO2 (R00431, EC 4.1.1.32). Catalysed by phosphoenolpyruvate carboxykinase (GTP): PCK2 (102955973), PCK1 (102967618). Alternatively: ITP + Oxaloacetate <=> IDP + Phosphoenolpyruvate + CO2 (R00726, EC 4.1.1.32). Catalysed by phosphoenolpyruvate carboxykinase (GTP): PCK2, PCK1.
2. Phosphoenolpyruvate <=> 2-Phospho-D-glycerate. Reaction R00658 (ENO2, ENO3, ENO1, ENO4), as in step 9 of module M00001.
3. 2-Phospho-D-glycerate <=> 3-Phospho-D-glycerate. Reaction R01518 (PGAM1, PGAM2, BPGM), as in step 8 of module M00001.
4. 3-Phospho-D-glycerate <=> 3-Phospho-D-glyceroyl phosphate. Reaction R01512 (PGK1, PGK2), as in step 7 of module M00001.
5. 3-Phospho-D-glyceroyl phosphate <=> D-Glyceraldehyde 3-phosphate. Reaction R01061 (102952748, GAPDH, 102961605, 102969425, 102972075, 107180331, GAPDHS), as in step 6 of module M00001.
6. D-Glyceraldehyde 3-phosphate <=> Glycerone phosphate. Reaction R01015 (TPI1), as in step 5 of module M00001.
7. Glycerone phosphate + D-Glyceraldehyde 3-phosphate <=> D-Fructose 1,6-bisphosphate. Reaction R01068 (ALDOC, ALDOA, ALDOB), as in step 4 of module M00001.
8. D-Fructose 1,6-bisphosphate <=> D-Fructose 6-phosphate. D-Fructose 1,6-bisphosphate + H2O <=> D-Fructose 6-phosphate + Orthophosphate (R00762, EC 3.1.3.11). Catalysed by fructose-1,6-bisphosphatase I: FBP2 (102970452), FBP1 (102970733).

[N-glycan biosynthesis, complex type (module M00075, complete in this genome)]
1. (GlcNAc)3 (Man)5 (Asn)1 <=> (GlcNAc)3 (Man)3 (Asn)1. G00013 + 2 H2O <=> G00014 + 2 alpha-D-Mannose (R05984, EC 3.2.1.114). Catalysed by alpha-mannosidase II: MAN2A1 (102953845), MAN2A2 (102959757).
2. (GlcNAc)3 (Man)3 (Asn)1 <=> (GlcNAc)4 (Man)3 (Asn)1. UDP-N-acetyl-D-glucosamine + G00014 <=> UDP + G00015 (R05985, EC 2.4.1.143). Catalysed by alpha-1,6-mannosyl-glycoprotein beta-1,2-N-acetylglucosaminyltransferase: MGAT2 (102949276).
3. (GlcNAc)4 (Man)3 (Asn)1 <=> (GlcNAc)5 (Man)3 (Asn)1. UDP-N-acetyl-D-glucosamine + G00015 <=> UDP + G00019 (R05986, EC 2.4.1.144). Catalysed by beta-1,4-mannosyl-glycoprotein beta-1,4-N-acetylglucosaminyltransferase: MGAT3 (102951185).
4. From the product of step 2: (GlcNAc)4 (Man)3 (Asn)1 <=> (GlcNAc)5 (Man)3 (Asn)1. UDP-N-acetyl-D-glucosamine + G00015 <=> UDP + G00020 (R05987, EC 2.4.1.145). Catalysed by alpha-1,3-mannosylglycoprotein beta-1,4-N-acetylglucosaminyltransferase A/B: MGAT4B (102953882), MGAT4D (102962178), MGAT4A (102966537).
5. (GlcNAc)5 (Man)3 (Asn)1 <=> (GlcNAc)6 (Man)3 (Asn)1. UDP-N-acetyl-D-glucosamine + G00020 <=> UDP + G00021 (R05991, EC 2.4.1.155). Catalysed by alpha-1,3(6)-mannosylglycoprotein beta-1,6-N-acetyl-glucosaminyltransferase: MGAT5 (102969054); mannosyl alpha-1,6-glycoprotein beta-1,6-N-acetyl-glucosaminyltransferase, isozyme B: MGAT5B (102968409).
6. (GlcNAc)6 (Man)3 (Asn)1 <=> (GlcNAc)7 (Man)3 (Asn)1. UDP-N-acetyl-D-glucosamine + G00021 <=> UDP + G00022 (R05992, EC 2.4.1.201). Catalysed by alpha-1,3-mannosylglycoprotein beta-1,4-N-acetylglucosaminyltransferase C: MGAT4C (102971513).
7. From the product of step 2: (GlcNAc)4 (Man)3 (Asn)1 <=> Core fucose. GDP-L-fucose + G00015 <=> GDP + Core fucose (R05988, EC 2.4.1.68). Catalysed by glycoprotein 6-alpha-L-fucosyltransferase: FUT8 (102964874).
8. Core fucose <=> (Gal)2 (GlcNAc)4 (LFuc)1 (Man)3 (Asn)1. 2 UDP-D-galactose + Core fucose <=> 2 UDP + G00017 (R05989, EC 2.4.1.38). Catalysed by beta-1,4-galactosyltransferase 1: B4GALT1 (102959538); beta-1,4-galactosyltransferase 2: B4GALT2 (102955088); beta-1,4-galactosyltransferase 3: B4GALT3 (102965736).
9. (Gal)2 (GlcNAc)4 (LFuc)1 (Man)3 (Asn)1 <=> DS 3. 2 CMP-N-acetylneuraminate + G00017 <=> 2 CMP + DS 3 (R05990, EC 2.4.3.1). Catalysed by beta-galactoside alpha-2,6-sialyltransferase (sialyltransferase 1): ST6GAL1 (102956769).

[Adenine ribonucleotide degradation, AMP => Urate (module M00958, complete in this genome)]
1. AMP <=> IMP. AMP + H2O <=> IMP + Ammonia (R00181, EC 3.5.4.6). Catalysed by AMP deaminase: AMPD2 (102949961), AMPD1 (102953479), AMPD3 (102957680).
2. IMP <=> Inosine. IMP + H2O <=> Inosine + Orthophosphate (R01126, EC 3.1.3.5). Catalysed by 5'-nucleotidase: NT5M (102950034), NT5C1B (102958732), NT5C (102962085), NT5C1A (102962499), NT5DC4 (102966455), NT5C2 (102967301); 5'-nucleotidase: NT5E (102965661).
3. From the substrate of step 1: AMP <=> Adenosine. AMP + H2O <=> Adenosine + Orthophosphate (R00183, EC 3.1.3.5). Catalysed by 5'-nucleotidase: NT5M, NT5C1B, NT5C, NT5C1A, NT5DC4, NT5C2; 5'-nucleotidase: NT5E.
4. Adenosine <=> Inosine. Adenosine + H2O <=> Inosine + Ammonia (R01560, EC 3.5.4.4). Catalysed by adenosine deaminase: ADA (102961564); purine-nucleoside/S-methyl-5'-thioadenosine phosphorylase / adenosine deaminase: LACC1; adenosine deaminase CECR1: CECR1 (102954688).
5. Inosine <=> Hypoxanthine. Inosine + Orthophosphate <=> Hypoxanthine + alpha-D-Ribose 1-phosphate (R01863, EC 2.4.2.1). Catalysed by purine-nucleoside phosphorylase: PNP (102955936); purine-nucleoside/S-methyl-5'-thioadenosine phosphorylase / adenosine deaminase: LACC1.
6. Hypoxanthine <=> Xanthine. Hypoxanthine + NAD+ + H2O <=> Xanthine + NADH + H+ (R01768, EC 1.17.1.4). Catalysed by xanthine dehydrogenase/oxidase: 102969928. Alternatively: Hypoxanthine + Oxygen + H2O <=> Xanthine + Hydrogen peroxide (R01769, EC 1.17.3.2). Catalysed by xanthine dehydrogenase/oxidase: 102969928.
7. Xanthine <=> Urate. Xanthine + NAD+ + H2O <=> Urate + NADH + H+ (R02103, EC 1.17.1.4). Catalysed by xanthine dehydrogenase/oxidase: 102969928. Alternatively: Xanthine + H2O + Oxygen <=> Urate + Hydrogen peroxide (R02107, EC 1.17.3.2). Catalysed by xanthine dehydrogenase/oxidase: 102969928.

[Deoxyribonucleotide biosynthesis, ADP/GDP/CDP/UDP => dATP/dGTP/dCTP/dUTP (module M00053, complete in this genome)]
1. ADP <=> dADP. dADP + Thioredoxin disulfide + H2O <=> Thioredoxin + ADP (R02017, EC 1.17.4.1). Catalysed by ribonucleoside-diphosphate reductase subunit M1: RRM1 (102953329); ribonucleoside-diphosphate reductase subunit M2: RRM2 (102950263), RRM2B (102950840).
2. dADP <=> dATP. ATP + dADP <=> ADP + dATP (R01137, EC 2.7.4.6). Catalysed by nucleoside-diphosphate kinase: NME6 (102962166), NME7 (102963448), NME2 (102967905), NME4 (102970480); adenylate/nucleoside-diphosphate kinase: AK9 (102960899).
3. New starting compound: GDP <=> dGDP. dGDP + Thioredoxin disulfide + H2O <=> GDP + Thioredoxin (R02019, EC 1.17.4.1). Catalysed by ribonucleoside-diphosphate reductase subunit M1: RRM1; ribonucleoside-diphosphate reductase subunit M2: RRM2, RRM2B.
4. dGDP <=> dGTP. ATP + dGDP <=> ADP + dGTP (R01857, EC 2.7.4.6). Catalysed by nucleoside-diphosphate kinase: NME6, NME7, NME2, NME4; adenylate/nucleoside-diphosphate kinase: AK9.
5. New starting compound: CDP <=> dCDP. dCDP + Thioredoxin disulfide + H2O <=> Thioredoxin + CDP (R02024, EC 1.17.4.1). Catalysed by ribonucleoside-diphosphate reductase subunit M1: RRM1; ribonucleoside-diphosphate reductase subunit M2: RRM2, RRM2B.
6. dCDP <=> dCTP. ATP + dCDP <=> ADP + dCTP (R02326, EC 2.7.4.6). Catalysed by nucleoside-diphosphate kinase: NME6, NME7, NME2, NME4; adenylate/nucleoside-diphosphate kinase: AK9.
7. New starting compound: UDP <=> dUDP. dUDP + Thioredoxin disulfide + H2O <=> Thioredoxin + UDP (R02018, EC 1.17.4.1). Catalysed by ribonucleoside-diphosphate reductase subunit M1: RRM1; ribonucleoside-diphosphate reductase subunit M2: RRM2, RRM2B.
8. dUDP <=> dUTP. ATP + dUDP <=> ADP + dUTP (R02331, EC 2.7.4.6). Catalysed by nucleoside-diphosphate kinase: NME6, NME7, NME2, NME4; adenylate/nucleoside-diphosphate kinase: AK9.

[Glucuronate pathway (uronate pathway) (module M00014, complete in this genome)]
1. UDP-glucose <=> UDP-glucuronate. UDP-glucose + H2O + 2 NAD+ <=> UDP-glucuronate + 2 NADH + 2 H+ (R00286, EC 1.1.1.22). Catalysed by UDPglucose 6-dehydrogenase: UGDH (102960807).
2. UDP-glucuronate <=> beta-D-Glucuronoside. UDP-glucuronate + ROH <=> UDP + beta-D-Glucuronoside (R01383, EC 2.4.1.17). Catalysed by glucuronosyltransferase: UGT1A1 (102959578), 102967993, UGT2A1 (102968284).
